Pyruvate metabolism in an organism or community that the file does not name
Subsystem of P2_C2 (Mvgnu/glyclact), a genome-scale metabolic model of an organism or community that the file does not name. It holds 14 reactions and 17 genes.
The model file names no subsystems; reactions are grouped by the subsystem or pathway that their identifiers have in BiGG, VMH, KEGG or MetaCyc, so a group may be only a fragment of its pathway.

1. Acetate kinase (ACKr), EC 2.7.2.1, 2.7.2.15
   Acetate + ATP ⇌ Acetyl phosphate + ADP  (cytosol)
   Genes: IIHBOHIA_01591

2. Phosphotransacetylase (PTAr), EC 2.3.1.8
   Acetyl-CoA + Phosphate ⇌ Acetyl phosphate + CoA  (cytosol)
   Genes: IIHBOHIA_01590

3. Acetyl-CoA synthetase (ACS), EC 6.2.1.1
   Acetate + ATP + CoA → Acetyl-CoA + AMP + Diphosphate  (cytosol)
   Genes: IIHBOHIA_00860 or IIHBOHIA_02009

4. Acetaldehyde dehydrogenase (acetylating) (ACALD), EC 1.2.1.10
   Acetaldehyde + CoA + NAD+ ⇌ Acetyl-CoA + H+ + NADH  (cytosol)
   Genes: IIHBOHIA_03809

5. Alcohol dehydrogenase (L-lactaldehyde) (ALCD22_L), EC 1.1.1.21, 1.1.1.6, 1.1.1.78
   L-Lactaldehyde + NAD+ ⇌ H+ + Methylglyoxal + NADH  (cytosol)
   Genes: IIHBOHIA_00916

6. GLYCS_I
   Reduced glutathione + Methylglyoxal → (R)-S-Lactoylglutathione  (cytosol)
   Genes: IIHBOHIA_02691

7. GLYCS_II
   H2O + (R)-S-Lactoylglutathione → Reduced glutathione + H+ + L-Lactate  (cytosol)
   Genes: IIHBOHIA_02196 or IIHBOHIA_03637

8. D-Lactaldehyde NAD+ oxidoreductase (glutathione-formylating) (LALDO)
   Reduced glutathione + D-Lactaldehyde + NAD+ ⇌ H+ + (R)-S-Lactoylglutathione + NADH  (cytosol)

9. (S)-Malate:(acceptor) oxidoreductase (DMALRED), EC 1.1.5.4
   FAD + L-Malate → FADH2 + Oxaloacetate  (cytosol)
   Genes: IIHBOHIA_01250

10. Oxaloacetate decarboxylase (OAADC), EC 1.1.1.38, 1.1.1.40, 4.1.1.3
   H+ + Oxaloacetate → CO2 + Pyruvate  (cytosol)
   Genes: IIHBOHIA_03246

11. Pyruvate formate lyase (PFL), EC 2.3.1.54
   CoA + Pyruvate → Acetyl-CoA + Formate  (cytosol)
   Genes: IIHBOHIA_00806 or IIHBOHIA_01530 or IIHBOHIA_01531 or (IIHBOHIA_01530 and IIHBOHIA_01531)

12. Sodium transport out via ABC system (NAabcO), EC 3.6.3.15, 3.6.3.7
   ATP [cytosol] + H2O [cytosol] + Sodium [cytosol] → ADP [cytosol] + H+ [cytosol] + Sodium [extracellular space] + Phosphate [cytosol]
   Genes: IIHBOHIA_01076

13. Alcohol dehydrogenase  reverse rxn  acetaldehyde   ethanol (ALCD2ir), EC 1.1.1.1, 1.1.1.71
   Acetaldehyde + H+ + NADH ⇌ Ethanol + NAD+  (cytosol)
   Genes: IIHBOHIA_03672

14. Alcohol dehydrogenase (ethanol) (ALCD2x), EC 1.1.1.1, 1.1.1.71
   Ethanol + NAD+ ⇌ Acetaldehyde + H+ + NADH  (cytosol)
   Genes: IIHBOHIA_02688 or IIHBOHIA_03672